Cardiolipin Biosynthesis CL(8:0/14:0/15:0/i-16:0) (SMP0230177)

Organism: Homo sapiens
Category: Metabolite Pathway / Metabolic

Description
Cardiolipin (CL) is an important component of the inner mitochondrial membrane where it constitutes about 20% of the total lipid composition. It is essential for the optimal function of numerous enzymes that are involved in mitochondrial energy metabolism (Wikipedia). Cardiolipin biosynthesis occurs mainly in the mitochondria, but there also exists an alternative synthesis route for CDP-diacylglycerol that takes place in the endoplasmic reticulum. This second route may supplement this pathway. All membrane-localized enzymes are coloured dark green in the image. First, dihydroxyacetone phosphate (or glycerone phosphate) from glycolysis is used by the cytosolic enzyme glycerol-3-phosphate dehydrogenase [NAD(+)] to synthesize sn-glycerol 3-phosphate. Second, the mitochondrial outer membrane enzyme glycerol-3-phosphate acyltransferase esterifies an acyl-group to the sn-1 position of sn-glycerol 3-phosphate to form 1-acyl-sn-glycerol 3-phosphate (lysophosphatidic acid or LPA). Third, the enzyme 1-acyl-sn-glycerol-3-phosphate acyltransferase converts LPA into phosphatidic acid (PA or 1,2-diacyl-sn-glycerol 3-phosphate) by esterifying an acyl-group to the sn-2 position of the glycerol backbone. PA is then transferred to the inner mitochondrial membrane to continue cardiolipin synthesis. Fourth, magnesium-dependent phosphatidate cytidylyltransferase catalyzes the conversion of PA into CDP-diacylglycerol. Fifth, CDP-diacylglycerol--glycerol-3-phosphate 3-phosphatidyltransferase synthesizes phosphatidylglycerophosphate (PGP). Sixth, phosphatidylglycerophosphatase and protein-tyrosine phosphatase dephosphorylates PGP to form phosphatidylglycerol (PG). Last, cardiolipin synthase catalyzes the synthesis of cardiolipin by transferring a phosphatidyl group from a second CDP-diacylglycerol to PG. It requires a divalent metal cation cofactor.

Proteins
Glycerol-3-phosphate dehydrogenase [NAD(+)], cytoplasmic (GPD1, P21695); 1-Acyl-sn-glycerol-3-phosphate acyltransferase epsilon (AGPAT5, Q9NUQ2); Phosphatidate cytidylyltransferase 2 (CDS2, O95674); CDP-diacylglycerol--glycerol-3-phosphate 3-phosphatidyltransferase, mitochondrial (PGS1, Q32NB8); Phosphatidylglycerophosphatase and protein-tyrosine phosphatase 1 (PTPMT1, Q8WUK0); Cardiolipin synthase (CRLS1, Q9UJA2); Glycerol-3-phosphate acyltransferase

Genes in the diagram
GPAM

Metabolites
Coenzyme A; Cytidine monophosphate; Cytidine triphosphate; Dihydroxyacetone phosphate; Glycerol 3-phosphate; Hydrogen Ion; LysoPA(8:0/0:0); NAD; NADH; Octanoyl-CoA; PA(8:0/14:0); PG(16:0/16:0); Phosphate; Pyrophosphate; Tetradecanoyl-CoA ; Water

Reactions among these elements
1. Dihydroxyacetone phosphate + NADH => Glycerol 3-phosphate + NAD; enzyme: Glycerol-3-phosphate dehydrogenase [NAD(+)], cytoplasmic (GPD1)
2. Octanoyl-CoA + Glycerol 3-phosphate => Coenzyme A + LysoPA(8:0/0:0); enzyme: Glycerol-3-phosphate acyltransferase (GPAM)
3. LysoPA(8:0/0:0) + Tetradecanoyl-CoA  => Coenzyme A + PA(8:0/14:0); enzyme: 1-Acyl-sn-glycerol-3-phosphate acyltransferase epsilon

References
PMID 16678169, PMID 21173190, PMID 22409430, PMID 16460752, PMID 24549054, PMID 7772607, PMID 14702039, PMID 17974005